Terpenoid backbone biosynthesis in Enterococcus faecalis B4674
Subsystem of AGORA2 Enterococcus faecalis B4674, a genome-scale metabolic model of Enterococcus faecalis B4674, version 2.01. It holds 12 reactions and 6 genes.

- Glyceraldehyde 3-phosphate + H+ + Pyruvate => CO2 + 1-deoxy-D-xylulose 5-phosphate in the cytosol. 1-deoxy-D-xylulose 5-phosphate synthase (EC 4.1.3.37), no gene assigned.
- 1-deoxy-D-xylulose 5-phosphate + H+ + NADPH => 2-C-methyl-D-erythritol 4-phosphate + NADP+ in the cytosol. 1-deoxy-D-xylulose reductoisomerase (EC 1.1.1.267), no gene assigned.
- 2-C-methyl-D-erythritol 4-phosphate + CTP + H+ => 4-(cytidine 5-diphospho)-2-C-methyl-D-erythritol + Diphosphate in the cytosol. 2-C-methyl-D-erythritol 4-phosphate cytidylyltransferase (EC 2.7.7.60), encoded by SQQ_RS13975.
- 4-(cytidine 5-diphospho)-2-C-methyl-D-erythritol + ATP => 2-phospho-4-(cytidine 5-diphospho)-2-C-methyl-D-erythritol + ADP + H+ in the cytosol. 4-(cytidine 5-diphospho)-2-C-methyl-D-erythritol kinase (EC 2.7.1.148), encoded by SQQ_RS19620.
- 2-phospho-4-(cytidine 5-diphospho)-2-C-methyl-D-erythritol => 2-C-methyl-D-erythritol 2,4-cyclodiphosphate + CMP in the cytosol. 2-C-methyl-D-erythritol 2,4-cyclodiphosphate synthase (EC 4.6.1.12), encoded by SQQ_RS19575.
- 2-C-methyl-D-erythritol 2,4-cyclodiphosphate + NADH => 1-hydroxy-2-methyl-2-(E)-butenyl 4-diphosphate + H2O + NAD+ in the cytosol. 2C-methyl-D-erythritol 2,4 cyclodiphosphate dehydratase (EC 1.17.7.1), no gene assigned.
- 1-hydroxy-2-methyl-2-(E)-butenyl 4-diphosphate + H+ + NADH => Dimethylallyl diphosphate + H2O + NAD+ in the cytosol. 1-hydroxy-2-methyl-2-(E)-butenyl 4-diphosphate reductase (dmpp) (EC 1.17.1.2), no gene assigned.
- 2-trans,6-trans,10-trans-geranylgeranyl diphosphate(3-) + Isopentenyl diphosphate => all-trans-Pentaprenyl diphosphate + Diphosphate in the cytosol. geranylgeranyltranstransferase (EC 2.5.1.81), encoded by (SQQ_RS18990 or SQQ_RS13395) or SQQ_RS18985.
- Isopentenyl diphosphate + all-trans-Pentaprenyl diphosphate => all-trans-Hexaprenyl diphosphate + Diphosphate in the cytosol. trans-pentaprenyltranstransferase (EC 2.5.1.90), encoded by (SQQ_RS13395 or SQQ_RS18990) or SQQ_RS18985.
- all-trans-Hexaprenyl diphosphate + Isopentenyl diphosphate => all-trans-Heptaprenyl diphosphate + Diphosphate in the cytosol. trans-hexaprenyltranstransferase (EC 2.5.1.30), encoded by SQQ_RS18985 and (SQQ_RS18990 or SQQ_RS13395).
- all-trans-Heptaprenyl diphosphate + Isopentenyl diphosphate => all-trans-Octaprenyl diphosphate + Diphosphate in the cytosol. all-trans-Heptaprenyltransferase (EC 2.5.1.90), no gene assigned.
- Farnesyl diphosphate + 4 Isopentenyl diphosphate => all-trans-Heptaprenyl diphosphate + 4 Diphosphate in the cytosol. prenyl transferase (EC 2.5.1.30), no gene assigned.